Glycolysis / Gluconeogenesis in an organism or community that the file does not name
Subsystem of 645462.3.PATRIC.KEGGprot.bhi (csbl/cdifficile_diet_interactions), a genome-scale metabolic model of an organism or community that the file does not name. It holds 28 reactions and 65 genes.
The model file names no subsystems; reactions are grouped by the subsystem or pathway that their identifiers have in BiGG, VMH, KEGG or MetaCyc, so a group may be only a fragment of its pathway.
Gene identifiers with a prefix, such as pfu:PF0075, appear to be sequence matches in KEGG and can belong to other species.

1. ALCOHOL-DEHYDROG-RXN, EC 1.1.1.1, 1.1.1.71
   Ethanol + NAD <-> Acetaldehyde + NADH + H+  (cytosol)
   Genes: pfu:PF0075 or toc:Toce_0214 or cdc:CD196_0353 or cdc:CD196_2753 or pdc:CDIF630_03291

2. Aldehyde Dehydrogenase, Putative (Aldh), EC 1.2.1.3, 1.2.1.5
   H2O + NAD + Acetaldehyde <-> NADH + Acetate + 2 H+  (cytosol)
   Genes: cdc:CD196_2070

3. Acetate--Coa Ligase (Adp-Forming), EC 6.2.1.13
   ATP + CoA + Acetate <-> ADP + Phosphate + Acetyl-CoA  (cytosol)
   Genes: tgg:A3K92_07265

4. pyruvate synthase, EC 1.2.7.-, 1.2.7.1
   CoA + Pyruvate + 2 Oxidizedferredoxin <-> 2 Reducedferredoxin + CO2 + Acetyl-CoA + H+  (cytosol)
   Genes: pdc:CDIF630_02671 or cdf:CD630_01160 or cdf:CD630_01170 or cdf:CD630_21980 or pfu:PF1771 or cdf:CD630_26820 or pdc:CDIF630_02431 or pdc:CDIF630_02670

5. DIHYDLIPACETRANS-RXN, EC 2.3.1.12
   Dihydrolipoamide + Acetyl-CoA <-> S-Acetyldihydrolipoamide + CoA  (cytosol)
   Genes: cdc:CD196_0039

6. ATP:alpha-D-glucose 6-phosphotransferase, EC 2.7.1.1, 2.7.1.2
   ALPHA-D-GLUCOSE + ATP <-> 6-O-phosphonato-alpha-D-glucopyranose + ADP + H+  (cytosol)
   Genes: upv:EJN92_03410 or pnr:AT302_01195 or myl:C3E77_01360 or aqt:FN924_15425 or cdc:CD196_2305 or masw:AM586_23275 or plw:D5F53_09795 or mfla:GO485_10425 or vil:CFK37_10350 or bce:BC0441

7. Protein-N(pai)-phosphohistidine:sugar N(pai)-phosphotransferase, EC 2.7.1.69
   Protein N-pros-phosphohistidine + ALPHA-D-GLUCOSE <-> Protein histidine + 6-O-phosphonato-alpha-D-glucopyranose  (cytosol)
   Genes: cdc:CD196_2894 or cdc:CD196_2815 or cdc:CD196_1199 or cdc:CD196_2357 or cdc:CD196_2845 or vta:B1055 or cdf:CD630_25100 or cdf:CD630_30300 or cdf:CD630_26670

8. Protein-N(pai)-phosphohistidine:sugar N(pai)-phosphotransferase, EC 2.7.1.69
   Ursin + Protein N-pros-phosphohistidine <-> Arbutin-6P + Protein histidine  (cytosol)
   Genes: sod:Sant_P0089 or cdc:CD196_2894 or cdc:CD196_2815 or cdc:CD196_2357 or cdc:CD196_2845

9. Arbutin 6-phosphate glucohydrolase, EC 3.2.1.86
   Arbutin-6P + H2O <-> Quinol + beta-D-Glucose 6-phosphate  (cytosol)
   Genes: cdc:CD196_2921 or cdc:CD196_2927 or cdc:CD196_0374 or cdc:CD196_0767 or cdc:CD196_2887 or cdc:CD196_2871 or cdc:CD196_2731 or cdc:CD196_2907

10. Glucokinase, EC 2.7.1.1, 2.7.1.2
   beta-D-Glucose + ATP <-> beta-D-Glucose 6-phosphate + ADP + H+  (cytosol)
   Genes: upv:EJN92_03410 or pnr:AT302_01195 or myl:C3E77_01360 or aqt:FN924_15425 or cdc:CD196_2305 or masw:AM586_23275 or plw:D5F53_09795 or mfla:GO485_10425 or vil:CFK37_10350 or bce:BC0441

11. Salicin 6-phosphate glucohydrolase, EC 3.2.1.86
   Salicin-6P + H2O <-> Saligenin + beta-D-Glucose 6-phosphate  (cytosol)
   Genes: cdc:CD196_2921 or cdc:CD196_2927 or cdc:CD196_0374 or cdc:CD196_0767 or cdc:CD196_2887 or cdc:CD196_2871 or cdc:CD196_2731 or cdc:CD196_2907

12. Glucose-6-Phosphate Isomerase, EC 5.1.3.15, 5.3.1.9
   D-glucose-6-phosphate <-> beta-D-Glucose 6-phosphate  (cytosol)
   Genes: cdf:CD630_32850

13. Glucose-6-Phosphate Isomerase, EC 5.3.1.9
   beta-D-Glucose 6-phosphate <-> D-fructose-6-phosphate  (cytosol)
   Genes: cdf:CD630_32850

14. Protein-N(pai)-phosphohistidine:sugar N(pai)-phosphotransferase, EC 2.7.1.69
   Salicin + Protein N-pros-phosphohistidine <-> Salicin-6P + Protein histidine  (cytosol)
   Genes: sod:Sant_P0089 or cdc:CD196_2894 or cdc:CD196_2815 or cdc:CD196_2357 or cdc:CD196_2845

15. RXN-6182, EC 5.3.1.9
   6-O-phosphonato-alpha-D-glucopyranose <-> 6-O-phosphonato-beta-D-fructofuranose  (cytosol)
   Genes: cdf:CD630_32850

16. 6-phosphofructokinase, EC 2.7.1.11
   ATP + 6-O-phosphonato-beta-D-fructofuranose <-> ADP + H+ + 1,6-di-O-phosphonato-beta-D-fructofuranose  (cytosol)
   Genes: pdc:CDIF630_03359 or cdf:CD630_31100 or cdf:CD630_33950

17. 1,6-Diphosphofructose aldolase, EC 4.1.2.13
   1,6-di-O-phosphonato-beta-D-fructofuranose <-> Glycerone-phosphate + Glyceraldehyde3-phosphate  (cytosol)
   Genes: cdc:CD196_0388 or cdc:CD196_2932

18. Triosephosphate Isomerase, EC 5.3.1.1
   Glyceraldehyde3-phosphate <-> Glycerone-phosphate  (cytosol)
   Genes: cdc:CD196_2982

19. D-glyceraldehyde 3-phosphate:NADP+ oxidoreductase, EC 1.2.1.9
   Glyceraldehyde3-phosphate + H2O + NADP <-> NADPH + 2 H+ + 3-Phosphoglycerate  (cytosol)
   Genes: cdc:CD196_0524

20. 3-PGK, EC 2.7.2.3
   ATP + 3-Phosphoglycerate <-> 1,3-Bisphospho-D-glycerate + ADP  (cytosol)
   Genes: cdc:CD196_2983 or dsd:GD606_04755

21. 3-phosphoglyceraldehyde dehydrogenase, EC 1.2.1.12, 1.2.1.59
   NAD + Phosphate + Glyceraldehyde3-phosphate <-> NADH + H+ + 1,3-Bisphospho-D-glycerate  (cytosol)
   Genes: cdc:CD196_1687 or cdf:CD630_31740

22. D-fructose 1,6-diphosphatase, EC 3.1.3.11
   H2O + 1,6-di-O-phosphonato-beta-D-fructofuranose <-> Phosphate + 6-O-phosphonato-beta-D-fructofuranose  (cytosol)
   Genes: cdc:CD196_1051

23. Phosphoglucomutase, EC 5.4.2.2, 5.4.2.5
   Glucose-1-phosphate <-> D-glucose-6-phosphate  (cytosol)
   Genes: cdc:CD196_2621 or cdc:CD196_1499 or salx:SALLE_v1c03860

24. Enzyme N6-(Dihydrolipoyl)Lysine:Nad+ Oxidoreductase; Dihydrolipoyl Dehydrogenase, EC 1.8.1.4
   Dihydrolipoamide-E + NAD <-> Enzyme N6-(lipoyl)lysine + NADH + H+  (cytosol)
   Genes: cdc:CD196_0669 or cdc:CD196_0040

25. 14-3-2-protein, EC 4.2.1.11
   2-Phospho-D-glycerate <-> H2O + Phosphoenolpyruvate  (cytosol)
   Genes: cdc:CD196_2979

26. Gtp:Oxaloacetate Carboxy-Lyase (Adding Gtp;Phosphoenolpyruvate-Forming), EC 4.1.1.32
   Oxaloacetate + GTP <-> CO2 + GDP + Phosphoenolpyruvate  (cytosol)
   Genes: tbm:BK010_04020

27. Itp:Oxaloacetate Carboxy-Lyase (Adding Itp; Phosphoenolpyruvate-Forming), EC 4.1.1.32
   Oxaloacetate + ITP -> CO2 + Phosphoenolpyruvate + IDP  (cytosol)
   Genes: tbm:BK010_04020

28. Aldose 1-epimerase, EC 5.1.3.3
   D-Glucose <-> beta-D-Glucose  (cytosol)
   Genes: synp:Syn7502_02178